Pathway: 2-Oxocarboxylic acid metabolism - Chloroherpeton thalassium
KEGG pathway cts01210
Organism: Chloroherpeton thalassium (Prokaryotes > Bacteria > Chlorobiota > Chloroherpeton)
The steps and any description are KEGG's general ones. This genome's genes are matched to them by orthology.
Class: Pathway map

2-Oxocarboxylic acids, also called 2-oxo acids and alpha-keto acids, are the most elementary set of metabolites that includes pyruvate (2-oxopropanoate), 2-oxobutanoate, oxaloacetate (2-oxosuccinate) and 2-oxoglutarate. This diagram illustrates the architecture of chain extension and modification reaction modules for 2-oxocarboxylic acids. The chain extension module RM001 is a tricarboxylic pathway where acetyl-CoA derived carbon is used to extend the chain length by one. The chain modification modules RM002 (including RM032) and RM033, together with a reductive amination step (RC00006 or RC00036), generate basic and branched-chain amino acids, respectively. The modification module RM030 is used in the biosynthesis of glucosinolates, a class of plant secondary metabolites, for conversion to oxime followed by addition of thio-glucose moiety. Furthermore, the chain extension from 2-oxoadipate to 2-oxosuberate is followed by coenzyme B biosynthesis in methonogenic archaea.

Valine/isoleucine biosynthesis, pyruvate => valine / 2-oxobutanoate => isoleucine (module M00019, complete in this genome)
1) Pyruvate => (S)-2-Acetolactate. (S)-2-Acetolactate + CO2 <=> 2 Pyruvate (R00226, EC 2.2.1.6). Catalysed by acetolactate synthase I/II/III large subunit: Ctha_1631; acetolactate synthase I/III small subunit: Ctha_1630.
2) (S)-2-Acetolactate <=> 3-Hydroxy-3-methyl-2-oxobutanoic acid (R05071, EC 1.1.1.86). Catalysed by ketol-acid reductoisomerase: Ctha_1629.
3) 3-Hydroxy-3-methyl-2-oxobutanoic acid => (R)-2,3-Dihydroxy-3-methylbutanoate. (R)-2,3-Dihydroxy-3-methylbutanoate + NADP+ <=> 3-Hydroxy-3-methyl-2-oxobutanoic acid + NADPH + H+ (R04440, EC 1.1.1.86). Catalysed by ketol-acid reductoisomerase: Ctha_1629.
- Alternative to steps 2-3: (S)-2-Acetolactate => (R)-2,3-Dihydroxy-3-methylbutanoate. (R)-2,3-Dihydroxy-3-methylbutanoate + NADP+ <=> (S)-2-Acetolactate + NADPH + H+ (R04439, EC 1.1.1.86). Catalysed by ketol-acid reductoisomerase: Ctha_1629.
4) (R)-2,3-Dihydroxy-3-methylbutanoate => 3-Methyl-2-oxobutanoic acid. (R)-2,3-Dihydroxy-3-methylbutanoate <=> 3-Methyl-2-oxobutanoic acid + H2O (R04441, EC 4.2.1.9). Catalysed by dihydroxy-acid dehydratase: Ctha_1632.
5) 3-Methyl-2-oxobutanoic acid <=> L-Valine. L-Valine + 2-Oxoglutarate <=> 3-Methyl-2-oxobutanoic acid + L-Glutamate (R01214, EC 2.6.1.42). Catalysed by branched-chain amino acid aminotransferase: Ctha_0332.
6) New starting compound: 2-Oxobutanoate => (S)-2-Aceto-2-hydroxybutanoate. Pyruvate + 2-Oxobutanoate <=> (S)-2-Aceto-2-hydroxybutanoate + CO2 (R08648, EC 2.2.1.6). Catalysed by acetolactate synthase I/II/III large subunit: Ctha_1631; acetolactate synthase I/III small subunit: Ctha_1630.
7) (S)-2-Aceto-2-hydroxybutanoate <=> (R)-3-Hydroxy-3-methyl-2-oxopentanoate (R05069, EC 1.1.1.86). Catalysed by ketol-acid reductoisomerase: Ctha_1629.
8) (R)-3-Hydroxy-3-methyl-2-oxopentanoate => (R)-2,3-Dihydroxy-3-methylpentanoate. (R)-2,3-Dihydroxy-3-methylpentanoate + NADP+ <=> (R)-3-Hydroxy-3-methyl-2-oxopentanoate + NADPH + H+ (R05068, EC 1.1.1.86). Catalysed by ketol-acid reductoisomerase: Ctha_1629.
9) (R)-2,3-Dihydroxy-3-methylpentanoate => (S)-3-Methyl-2-oxopentanoic acid. (R)-2,3-Dihydroxy-3-methylpentanoate <=> (S)-3-Methyl-2-oxopentanoic acid + H2O (R05070, EC 4.2.1.9). Catalysed by dihydroxy-acid dehydratase: Ctha_1632.
10) (S)-3-Methyl-2-oxopentanoic acid <=> L-Isoleucine. L-Isoleucine + 2-Oxoglutarate <=> (S)-3-Methyl-2-oxopentanoic acid + L-Glutamate (R02199, EC 2.6.1.42). Catalysed by branched-chain amino acid aminotransferase: Ctha_0332.

Citrate cycle, first carbon oxidation, oxaloacetate => 2-oxoglutarate (module M00010, complete in this genome)
1) Oxaloacetate + Acetyl-CoA => Citrate. Citrate + CoA <=> Acetyl-CoA + H2O + Oxaloacetate (R00351, EC 2.3.3.1). Catalysed by citrate synthase: Ctha_0613.
2) Citrate => Isocitrate. Citrate <=> cis-Aconitate + H2O (R01325, EC 4.2.1.3). Catalysed by aconitate hydratase: Ctha_2453. Then: Isocitrate <=> cis-Aconitate + H2O (R01900, EC 4.2.1.3). Catalysed by aconitate hydratase: Ctha_2453. Alternatively: Citrate <=> Isocitrate (R01324, EC 4.2.1.3). Catalysed by aconitate hydratase: Ctha_2453.
3) Isocitrate => 2-Oxoglutarate. Isocitrate + NADP+ <=> Oxalosuccinate + NADPH + H+ (R01899, EC 1.1.1.42). Catalysed by isocitrate dehydrogenase: Ctha_0632. Then: Oxalosuccinate <=> 2-Oxoglutarate + CO2 (R00268, EC 1.1.1.42). Catalysed by isocitrate dehydrogenase: Ctha_0632. Alternatively: Isocitrate + NADP+ <=> 2-Oxoglutarate + CO2 + NADPH + H+ (R00267, EC 1.1.1.42). Catalysed by isocitrate dehydrogenase: Ctha_0632. Alternatively: Isocitrate + NAD+ <=> 2-Oxoglutarate + CO2 + NADH + H+ (R00709, EC 1.1.1.41). Catalysed by isocitrate dehydrogenase (NAD+): Ctha_2161.

Ornithine biosynthesis, glutamate => ornithine (module M00028, complete in this genome)
1) L-Glutamate => N-Acetyl-L-glutamate. Acetyl-CoA + L-Glutamate <=> CoA + N-Acetyl-L-glutamate (R00259, EC 2.3.1.1). Catalysed by glutamate N-acetyltransferase / amino-acid N-acetyltransferase: Ctha_2278.
2) N-Acetyl-L-glutamate => N-Acetyl-L-glutamate 5-phosphate. ATP + N-Acetyl-L-glutamate <=> ADP + N-Acetyl-L-glutamate 5-phosphate (R02649, EC 2.7.2.8). Catalysed by acetylglutamate kinase: Ctha_2279.
3) N-Acetyl-L-glutamate 5-phosphate => N-Acetyl-L-glutamate 5-semialdehyde. N-Acetyl-L-glutamate 5-semialdehyde + Orthophosphate + NADP+ <=> N-Acetyl-L-glutamate 5-phosphate + NADPH + H+ (R03443, EC 1.2.1.38). Catalysed by N-acetyl-gamma-glutamyl-phosphate reductase: Ctha_2277.
4) N-Acetyl-L-glutamate 5-semialdehyde => N-Acetylornithine. N-Acetylornithine + 2-Oxoglutarate <=> N-Acetyl-L-glutamate 5-semialdehyde + L-Glutamate (R02283, EC 2.6.1.11). Catalysed by acetylornithine/N-succinyldiaminopimelate aminotransferase: Ctha_1504.
5) N-Acetylornithine => L-Ornithine. N-Acetylornithine + L-Glutamate <=> L-Ornithine + N-Acetyl-L-glutamate (R02282, EC 2.3.1.35). Catalysed by glutamate N-acetyltransferase / amino-acid N-acetyltransferase: Ctha_2278.

Leucine biosynthesis, 2-oxoisovalerate => 2-oxoisocaproate (module M00432, complete in this genome)
1) 3-Methyl-2-oxobutanoic acid + Acetyl-CoA => alpha-Isopropylmalate. alpha-Isopropylmalate + CoA <=> Acetyl-CoA + 3-Methyl-2-oxobutanoic acid + H2O (R01213, EC 2.3.3.13). Catalysed by 2-isopropylmalate synthase: Ctha_1624, Ctha_1627.
2) alpha-Isopropylmalate => (2R,3S)-3-Isopropylmalate. alpha-Isopropylmalate <=> 2-Isopropylmaleate + H2O (R03968, EC 4.2.1.33). Catalysed by 3-isopropylmalate/(R)-2-methylmalate dehydratase large subunit: Ctha_1626; 3-isopropylmalate/(R)-2-methylmalate dehydratase small subunit: Ctha_1625. Then: (2R,3S)-3-Isopropylmalate <=> 2-Isopropylmaleate + H2O (R04001, EC 4.2.1.33). Catalysed by 3-isopropylmalate/(R)-2-methylmalate dehydratase large subunit: Ctha_1626; 3-isopropylmalate/(R)-2-methylmalate dehydratase small subunit: Ctha_1625.
3) (2R,3S)-3-Isopropylmalate => 4-Methyl-2-oxopentanoate. (2R,3S)-3-Isopropylmalate + NAD+ <=> (2S)-2-Isopropyl-3-oxosuccinate + NADH + H+ (R04426, EC 1.1.1.85). Catalysed by 3-isopropylmalate dehydrogenase: Ctha_1628. Then: 4-Methyl-2-oxopentanoate + CO2 <=> (2S)-2-Isopropyl-3-oxosuccinate (R01652). Non-enzymatic.

Pyruvate oxidation, pyruvate => acetyl-CoA (module M00307, complete in this genome)
1) Pyruvate + Thiamin diphosphate => 2-(alpha-Hydroxyethyl)thiamine diphosphate. Pyruvate + Thiamin diphosphate <=> 2-(alpha-Hydroxyethyl)thiamine diphosphate + CO2 (R00014, EC 2.2.1.6). Catalysed by acetolactate synthase I/II/III large subunit: Ctha_1631; acetolactate synthase I/III small subunit: Ctha_1630.
2) 2-(alpha-Hydroxyethyl)thiamine diphosphate + Enzyme N6-(lipoyl)lysine => [Dihydrolipoyllysine-residue acetyltransferase] S-acetyldihydrolipoyllysine + Thiamin diphosphate. Reaction R03270. No gene is listed for this step.
3) [Dihydrolipoyllysine-residue acetyltransferase] S-acetyldihydrolipoyllysine => Acetyl-CoA + Enzyme N6-(dihydrolipoyl)lysine. Reaction R02569. No gene is listed for this step.
- Alternative to steps 1-3: Pyruvate => Acetyl-CoA. Pyruvate + CoA + NAD+ <=> Acetyl-CoA + CO2 + NADH + H+ (R00209, EC 1.2.1.104). Catalysed by dihydrolipoyl dehydrogenase: Ctha_2180. Alternatively: 2 Reduced ferredoxin + Acetyl-CoA + CO2 + 2 H+ <=> 2 Oxidized ferredoxin + Pyruvate + CoA (R01196, EC 1.2.7.1, 1.2.7.11). Catalysed by 2-oxoglutarate/2-oxoacid ferredoxin oxidoreductase subunit alpha: Ctha_1492; 2-oxoglutarate/2-oxoacid ferredoxin oxidoreductase subunit beta: Ctha_1491; pyruvate-ferredoxin/flavodoxin oxidoreductase: Ctha_0743. Alternatively: Pyruvate + CoA + Oxidized flavodoxin <=> Acetyl-CoA + CO2 + Reduced flavodoxin (R10866, EC 1.2.8.1). Catalysed by pyruvate-ferredoxin/flavodoxin oxidoreductase: Ctha_0743.
4) Enzyme N6-(dihydrolipoyl)lysine => Enzyme N6-(lipoyl)lysine. Enzyme N6-(dihydrolipoyl)lysine + NAD+ <=> Enzyme N6-(lipoyl)lysine + NADH + H+ (R07618, EC 1.8.1.4). Catalysed by dihydrolipoyl dehydrogenase: Ctha_2180.

Isoleucine biosynthesis, pyruvate => 2-oxobutanoate (module M00535, partly present)
1) Pyruvate => (R)-2-Methylmalate. Reaction R07399. No gene is listed for this step.
2) (R)-2-Methylmalate => 2-Methylmaleate. (R)-2-Methylmalate <=> 2-Methylmaleate + H2O (R03896, EC 4.2.1.35). Catalysed by 3-isopropylmalate/(R)-2-methylmalate dehydratase large subunit: Ctha_1626; 3-isopropylmalate/(R)-2-methylmalate dehydratase small subunit: Ctha_1625.
3) 2-Methylmaleate => D-erythro-3-Methylmalate. 2-Methylmaleate + H2O <=> D-erythro-3-Methylmalate (R03898, EC 4.2.1.35). Catalysed by 3-isopropylmalate/(R)-2-methylmalate dehydratase large subunit: Ctha_1626; 3-isopropylmalate/(R)-2-methylmalate dehydratase small subunit: Ctha_1625.
4) D-erythro-3-Methylmalate => 2-Oxobutanoate. 2-Oxobutanoate + CO2 + NADH + H+ <=> D-erythro-3-Methylmalate + NAD+ (R00994, EC 1.1.1.85). Catalysed by 3-isopropylmalate dehydrogenase: Ctha_1628.

Further reactions
- L-Aspartate => 4-Phospho-L-aspartate. ATP + L-Aspartate <=> ADP + 4-Phospho-L-aspartate (R00480, EC 2.7.2.4). Catalysed by aspartate kinase: Ctha_1347.
- 4-Phospho-L-aspartate => L-Aspartate 4-semialdehyde. L-Aspartate 4-semialdehyde + Orthophosphate + NADP+ <=> 4-Phospho-L-aspartate + NADPH + H+ (R02291, EC 1.2.1.11). Catalysed by aspartate-semialdehyde dehydrogenase: Ctha_1147.
- 2-Oxoglutarate <=> L-Glutamate. L-Alanine + 2-Oxoglutarate <=> Pyruvate + L-Glutamate (R00258, EC 2.6.1.2). Catalysed by alanine-synthesizing transaminase: Ctha_0661.
- Links 2-Oxoglutarate + L-Phenylalanine and L-Glutamate + Phenylpyruvate. L-Phenylalanine + 2-Oxoglutarate <=> Phenylpyruvate + L-Glutamate (R00694, EC 2.6.1.1). Catalysed by aspartate aminotransferase: Ctha_1198.
- Links 2-Oxoglutarate + L-Tyrosine and L-Glutamate + 3-(4-Hydroxyphenyl)pyruvate. L-Tyrosine + 2-Oxoglutarate <=> 3-(4-Hydroxyphenyl)pyruvate + L-Glutamate (R00734, EC 2.6.1.1). Catalysed by aspartate aminotransferase: Ctha_1198.
- 2-Oxoglutarate => Succinyl-CoA. 2 Reduced ferredoxin + Succinyl-CoA + CO2 + 2 H+ <=> 2 Oxidized ferredoxin + 2-Oxoglutarate + CoA (R01197, EC 1.2.7.11, 1.2.7.3). Catalysed by 2-oxoglutarate/2-oxoacid ferredoxin oxidoreductase subunit alpha: Ctha_1492; 2-oxoglutarate/2-oxoacid ferredoxin oxidoreductase subunit beta: Ctha_1491.
- 2-Oxoglutarate => Succinyl-CoA. 2-Oxoglutarate + CoA + NAD+ <=> Succinyl-CoA + CO2 + NADH + H+ (R08549, EC 1.2.1.105). Catalysed by dihydrolipoyl dehydrogenase: Ctha_2180; 2-oxoglutarate dehydrogenase E2 component (dihydrolipoamide succinyltransferase): Ctha_2202; multifunctional 2-oxoglutarate metabolism enzyme: Ctha_2569.
- 2-Oxoadipate => Glutaryl-CoA. 2-Oxoadipate + CoA + NAD+ <=> Glutaryl-CoA + CO2 + NADH + H+ (R01933, EC 1.2.1.-). Catalysed by dihydrolipoyl dehydrogenase: Ctha_2180; 2-oxoglutarate dehydrogenase E2 component (dihydrolipoamide succinyltransferase): Ctha_2202.
- 3-Methyl-2-oxobutanoic acid => 2-Methylpropanoyl-CoA. 3-Methyl-2-oxobutanoic acid + CoA + NAD+ <=> 2-Methylpropanoyl-CoA + CO2 + NADH + H+ (R01210, EC 1.2.1.25). Catalysed by dihydrolipoyl dehydrogenase: Ctha_2180; 2-oxoisovalerate dehydrogenase E1 component: Ctha_0429, Ctha_2297.
- 2-Oxobutanoate <=> (S)-2-Aminobutanoate. (S)-2-Aminobutanoate + 2-Oxoglutarate <=> 2-Oxobutanoate + L-Glutamate (R10991, EC 2.6.1.42). Catalysed by branched-chain amino acid aminotransferase: Ctha_0332.
- (S)-3-Methyl-2-oxopentanoic acid => (S)-2-Methylbutanoyl-CoA. (S)-3-Methyl-2-oxopentanoic acid + CoA + NAD+ <=> (S)-2-Methylbutanoyl-CoA + CO2 + NADH + H+ (R03171, EC 1.2.1.25). Catalysed by dihydrolipoyl dehydrogenase: Ctha_2180; 2-oxoisovalerate dehydrogenase E1 component: Ctha_0429, Ctha_2297.
- Oxaloacetate <=> L-Aspartate. L-Aspartate + 2-Oxoglutarate <=> Oxaloacetate + L-Glutamate (R00355, EC 2.6.1.1). Catalysed by aspartate aminotransferase: Ctha_1198.
- alpha-Isopropylmalate => (2R,3S)-3-Isopropylmalate. (2R,3S)-3-Isopropylmalate <=> alpha-Isopropylmalate (R10170, EC 4.2.1.33). Catalysed by 3-isopropylmalate/(R)-2-methylmalate dehydratase large subunit: Ctha_1626; 3-isopropylmalate/(R)-2-methylmalate dehydratase small subunit: Ctha_1625.
- (2R,3S)-3-Isopropylmalate => 4-Methyl-2-oxopentanoate. (2R,3S)-3-Isopropylmalate + NAD+ <=> 4-Methyl-2-oxopentanoate + CO2 + NADH + H+ (R10052, EC 1.1.1.85). Catalysed by 3-isopropylmalate dehydrogenase: Ctha_1628.
- 4-Methyl-2-oxopentanoate <=> L-Leucine. L-Leucine + 2-Oxoglutarate <=> 4-Methyl-2-oxopentanoate + L-Glutamate (R01090, EC 2.6.1.42). Catalysed by branched-chain amino acid aminotransferase: Ctha_0332.
- 4-Methyl-2-oxopentanoate => 3-Methylbutanoyl-CoA. 4-Methyl-2-oxopentanoate + CoA + NAD+ <=> 3-Methylbutanoyl-CoA + CO2 + NADH + H+ (R01651, EC 1.2.1.25). Catalysed by dihydrolipoyl dehydrogenase: Ctha_2180; 2-oxoisovalerate dehydrogenase E1 component: Ctha_0429, Ctha_2297.
- 2-(2'-Methylthio)ethylmalic acid <=> 3-(2'-Methylthio)ethylmalic acid (R08620, EC 4.2.1.170). Catalysed by 3-isopropylmalate/(R)-2-methylmalate dehydratase large subunit: Ctha_1626.
- Links 2-Oxo-5-methylthiopentanoic acid and Homomethionine. 2-Oxo-5-methylthiopentanoic acid + L-Amino acid <=> Homomethionine + 2-Oxo acid (R08622, EC 2.6.1.-). Catalysed by branched-chain amino acid aminotransferase: Ctha_0332.
- 2-(3'-Methylthio)propylmalic acid <=> 3-(3'-Methylthio)propylmalic acid (R08624, EC 4.2.1.170). Catalysed by 3-isopropylmalate/(R)-2-methylmalate dehydratase large subunit: Ctha_1626.
- Links 2-Oxo-6-methylthiohexanoic acid and Dihomomethionine. 2-Oxo-6-methylthiohexanoic acid + L-Amino acid <=> Dihomomethionine + 2-Oxo acid (R08626, EC 2.6.1.-). Catalysed by branched-chain amino acid aminotransferase: Ctha_0332.
- 2-(4'-Methylthio)butylmalic acid <=> 3-(4'-Methylthio)butylmalic acid (R08628, EC 4.2.1.170). Catalysed by 3-isopropylmalate/(R)-2-methylmalate dehydratase large subunit: Ctha_1626.
- 2-(5'-Methylthio)pentylmalic acid <=> 3-(5'-Methylthio)pentylmalic acid (R08634, EC 4.2.1.170). Catalysed by 3-isopropylmalate/(R)-2-methylmalate dehydratase large subunit: Ctha_1626.
- 2-(6'-Methylthio)hexylmalic acid <=> 3-(6'-Methylthio)hexylmalic acid (R08641, EC 4.2.1.170). Catalysed by 3-isopropylmalate/(R)-2-methylmalate dehydratase large subunit: Ctha_1626.
- 2-(7'-Methylthio)heptylmalic acid <=> 3-(7'-Methylthio)heptylmalic acid (R08645, EC 4.2.1.170). Catalysed by 3-isopropylmalate/(R)-2-methylmalate dehydratase large subunit: Ctha_1626.

Modules complete in this genome
- Valine/isoleucine biosynthesis, pyruvate => valine / 2-oxobutanoate => isoleucine (M00019)
- Ornithine biosynthesis, glutamate => ornithine (M00028)
- Citrate cycle, first carbon oxidation, oxaloacetate => 2-oxoglutarate (M00010)
- Citrate cycle, second carbon oxidation, 2-oxoglutarate => oxaloacetate (M00011)
- Leucine biosynthesis, 2-oxoisovalerate => 2-oxoisocaproate (M00432)
- Pyruvate oxidation, pyruvate => acetyl-CoA (M00307)
